One subsystem of Helicobacter_pylori_26695_SEED_model (yw595/SEED), a genome-scale metabolic model of Helicobacter pylori 26695: 14 reactions and 9 genes.

reaction | equation | compartment | EC | gene rule | PMID
Deoxyinosine:orthophosphate ribosyltransferase | Phosphate + H+ + Deoxyinosine <-> HYXN + deoxyribose-1-phosphate | cytosol | 2.4.2.4 | peg.1165 | -
inosine:orthophosphate ribosyltransferase | Phosphate + H+ + Inosine <-> HYXN + Ribose 1-phosphate | cytosol | 2.4.2.15 | peg.1165 | -
Adenosine:orthophosphate ribosyltransferase | Phosphate + H+ + Adenosine <-> Adenine + Ribose 1-phosphate | cytosol | 2.4.2.1 | peg.1165 | -
AMP:pyrophosphate phosphoribosyltransferase | PRPP + Adenine -> PPi + AMP | cytosol | 2.4.2.8 | peg.565 | -
Xanthosine:orthophosphate ribosyltransferase | Phosphate + H+ + Xanthosine <-> XAN + Ribose 1-phosphate | cytosol | 2.4.2.-, 2.4.2.1 | peg.1165 | -
guanosine:orthophosphate ribosyltransferase | Phosphate + H+ + Guanosine <-> Guanine + Ribose 1-phosphate | cytosol | 2.4.2.15 | peg.1165 | -
ATP:AMP phosphotransferase | ATP + dAMP <-> ADP + dADP | cytosol | 2.7.4.3 | peg.611 | -
ATP:AMP phosphotransferase | ATP + AMP <-> 2 ADP | cytosol | 2.7.4.3 | peg.611 | -
ATP:nucleoside-diphosphate phosphatransferase | ATP + GDP <-> ADP + GTP | cytosol | 2.7.4.6 | peg.195 | -
IMP:L-aspartate ligase (GDP-forming) | GTP + L-Aspartate + IMP -> Phosphate + GDP + 2 H+ + Adenylosuccinate | cytosol | 6.3.4.4 | peg.251 | -
N6-(1,2-Dicarboxyethyl)AMP AMP-lyase | Adenylosuccinate <-> AMP + Fumarate | cytosol | 4.3.2.2 | peg.1099 | -
Xanthosine-5'-phosphate:L-glutamine amido-ligase (AMP-forming) | H2O + ATP + L-Glutamine + XMP -> PPi + AMP + L-Glutamate + H+ + GMP | cytosol | 6.3.5.2 | peg.405 | -
NADH:guanosine-5'-phosphate oxidoreductase(deaminating) | NADPH + 2 H+ + GMP -> NADP + NH3 + IMP | cytosol | 1.7.1.7 | peg.845 | -
IMP:NAD+ oxidoreductase | H2O + NAD + IMP <-> NADH + H+ + XMP | cytosol | 1.1.1.205 | peg.820 | -

Subsystem: Purine conversions